EMBL GEMs Prevotella aurantiaca JCM 15754, a genome-scale metabolic model of Prevotella aurantiaca JCM 15754: subsystems with one or two reactions
The model file names no subsystems; reactions are grouped by the subsystem or pathway that their identifiers have in BiGG, VMH, KEGG or MetaCyc, so a group may be only a fragment of its pathway.

Ubiquinone and other terpenoid-quinone biosynthesis
- 2-Oxoglutarate + H+ + Isochorismate → 2-Succinyl-6-hydroxy-2,4-cyclohexadiene-1-carboxylate + CO2 + Pyruvate in the cytosol. 2 succinyl 6 hydroxy 2 4 cyclohexadiene 1 carboxylate synthase (EC 2.2.1.9, 2.5.1.64, 4.1.1.71), encoded by WP_025000752.1.

Aminosugars metabolism
- N-Acetyl-D-glucosamine 6-phosphate ⇌ N-Acetyl-D-glucosamine 1-phosphate in the cytosol. Phosphoacetylglucosamine mutase (EC 5.4.2.3), no gene assigned.

Pyruvate metabolism
- Acetate + ATP ⇌ Acetyl phosphate + ADP in the cytosol. Acetate kinase (EC 2.7.2.15), encoded by WP_025000538.1.
- Acetyl-CoA + Phosphate ⇌ Acetyl phosphate + Coenzyme A in the cytosol. Phosphotransacetylase (EC 2.3.1.8), encoded by pta or WP_025001575.1.

Propanoate metabolism
- ATP + Coenzyme A + Propionate (n-C3:0) → AMP + Propanoyl-CoA + Diphosphate in the cytosol. Acetyl-CoA synthase (propionate) (EC 6.2.1.17), no gene assigned.
- ATP + Bicarbonate + Propanoyl-CoA → ADP + H+ + (S)-Methylmalonyl-CoA + Phosphate in the cytosol. Propionyl-CoA carboxylase (EC 6.4.1.3), encoded by WP_025001736.1.

Nucleotides
- DAMP + DATP ⇌ 2 DADP in the cytosol. Adenylate kinase (d form), encoded by HXN26_RS09275.

IMP Biosynthesis
- 5-amino-1-(5-phospho-D-ribosyl)imidazole + CO2 ⇌ 5-amino-1-(5-phospho-D-ribosyl)imidazole-4-carboxylate + H+ in the cytosol. Phosphoribosylaminoimidazole carboxylase (EC 4.1.1.21), encoded by purE.

TCA cycle
- Nicotinamide adenine dinucleotide + Dihydrolipoamide → H+ + Nicotinamide adenine dinucleotide - reduced + Lipoamide in the cytosol. Pyruvate dehydrogenase (dihydrolipoamide dehydrogenase) reversible (EC 1.8.1.4), encoded by WP_025001615.1.
- 2-Oxoglutarate + H+ + Lipoamide ⇌ CO2 + S Succinyldihydrolipoamide in the cytosol. Oxoglutarate dehydrogenase (lipoamide) (EC 1.2.4.2), no gene assigned.

Aromatic Compound degradation
- Nicotinamide adenine dinucleotide + Benzyl alcohol ⇌ H+ + Nicotinamide adenine dinucleotide - reduced + Benzaldehyde in the cytosol. Benzyl alcohol dehydrogenase (EC 1.1.1.90), no gene assigned.
- H2O + Nicotinamide adenine dinucleotide + Benzaldehyde → 2 H+ + Nicotinamide adenine dinucleotide - reduced + Benzoate in the cytosol. Benzaldehyde dehydrogenase (EC 1.2.1.29), no gene assigned.

Redox Metabolism
- 2 H+ [cytosol] + Menaquinol 8 [cytosol] + 0.5 O2 [cytosol] → H2O [cytosol] + Menaquinone 8 [cytosol] + 2 H+ [extracellular space]. CYTBD2, no gene assigned.

Purine metabolism
- ATP + Deoxyadenosine → ADP + DAMP + H+ in the cytosol. Deoxyadenosine kinase (EC 2.7.1.76), encoded by HXN26_RS01920.

Lysine biosynthesis
- 2,3-Dihydrodipicolinate + H+ + Nicotinamide adenine dinucleotide - reduced ⇌ Nicotinamide adenine dinucleotide + 2,3,4,5-Tetrahydrodipicolinate in the cytosol. Dihydrodipicolinate reductase (NADH) reversible (EC 1.3.1.26), encoded by WP_024999838.1.

Fatty acid synthesis
- 3 H+ + Malonyl-[acyl-carrier protein] + 2 Nicotinamide adenine dinucleotide phosphate - reduced + Octadecanoyl-ACP (n-C18:0ACP) → Acyl carrier protein + CO2 + H2O + 2 Nicotinamide adenine dinucleotide phosphate + Eicosanoyl-ACP (n-C20:0) in the cytosol. Fatty acid biosynthesis (n-C20:0), no gene assigned.

Glycine, serine and threonine metabolism
- Glycine + H+ + Lipoylprotein → CO2 + S Aminomethyldihydrolipoylprotein in the cytosol. Glycine-cleavage complex (EC 1.4.4.2), encoded by gcvH and WP_025001614.1 and WP_025001615.1 and WP_084472211.1.

One carbon pool by folate
- 5,6,7,8-Tetrahydrofolate + S Aminomethyldihydrolipoylprotein → 5,10-Methylenetetrahydrofolate + Ammonium + Dihydrolipolprotein in the cytosol. Glycine cleavage complex (EC 2.1.2.10), no gene assigned.

DGLU transport
- H+ [extracellular space] + D-Glutamate [extracellular space] → D-Glutamate [cytosol] + H+ [cytosol]. D glutamate transport in via proton symport, no gene assigned.

Glycine, serine, alanine, and threonine metabolism
- L-2-Amino-3-oxobutanoate + Coenzyme A → Acetyl-CoA + Glycine in the cytosol. Glycine C acetyltransferase  irreversible (EC 2.3.1.37), encoded by kbl.
- L-Allo-threonine → Acetaldehyde + Glycine in the cytosol. L-allo-Threonine Aldolase (EC 4.1.2.5), no gene assigned.

Glyoxylate Metabolism
- ATP + (R)-Glycerate → 3-Phospho-D-glycerate + ADP + H+ in the cytosol. Glycerate kinase (EC 2.7.1.31), encoded by WP_025000256.1.

Methylglyoxal Metabolism
- H2O + (R)-S-Lactoylglutathione → Reduced glutathione + H+ + D-Lactate in the cytosol. Hydroxyacylglutathione hydrolase (EC 3.1.2.6), encoded by WP_025000109.1.
- Dihydroxyacetone phosphate → Methylglyoxal + Phosphate in the cytosol. Methylglyoxal synthase (EC 4.2.3.3), encoded by WP_025001603.1 (can also be spontaneous).

Calvin cycle/Pentose phosphate pathway
- (R)-S-Lactoylglutathione ⇌ Reduced glutathione + Methylglyoxal in the cytosol. Glyoxalase I; Ni-dependent (EC 4.4.1.5), no gene assigned.

Glutathione metabolism
- 2 Reduced glutathione + Hydrogen peroxide → Oxidized glutathione + 2 H2O in the cytosol. Glutathione peridoxase (EC 1.11.1.9), encoded by HXN26_RS03560 or WP_025001293.1.

Nitrite metabolism
- 2 H+ + Nicotinamide adenine dinucleotide - reduced + Hydroxylamine → H2O + Nicotinamide adenine dinucleotide + Ammonium in the cytosol. Hydroxylamine reductase (EC 1.7.99.1), encoded by WP_025001451.1.

Butanoate metabolism
- CO2 + H2O ⇌ H+ + Bicarbonate in the cytosol. HCO3 equilibration reaction (EC 4.2.1.1), spontaneous (no gene).

Energy Metabolism
- 2 H2 + Nicotinamide adenine dinucleotide phosphate + Ferredoxin (oxidized form 4:2) ⇌ 3 H+ + Nicotinamide adenine dinucleotide phosphate - reduced + Ferredoxin (reduced form 4:2) in the cytosol. Ferredoxin NADPH linked hydrogenase, no gene assigned.

Amino acids and related molecules
- H2O + 4-Imidazolone-5-propanoate → N-Formimidoyl-L-glutamate in the cytosol. Imidazolonepropionase (EC 3.5.2, 3.5.2.7), encoded by WP_025000817.1.

Laminarine Metabolism
- 14 H2O + Laminarin (n=30 repeat units, beta -1,3 glc) → 15 Laminaribiose in the extracellular space. Laminarinase (extracellular), encoded by WP_025000200.1.

Starch and sucrose metabolism
- H2O + Maltose → 2 D-Glucose in the cytosol. Alpha glucosidase (EC 3.2.1.20), encoded by WP_024999931.1 or WP_025001029.1.

Wood Ljungadhl Pathway
- H+ + 5,10-Methylenetetrahydrofolate + 2 Nicotinamide adenine dinucleotide - reduced + Ferredoxin (oxidized form 4:2) ⇌ 5-Methyltetrahydrofolate + 2 Nicotinamide adenine dinucleotide + Ferredoxin (reduced form 4:2) in the cytosol. 5,10-methylenetetrahydrofolate reductase (Ferredoxin) Electron bifurcating, no gene assigned.

Nicotinate and nicotinamide metabolism
- H+ + Nicotinate + 5-Phospho-alpha-D-ribose 1-diphosphate → Nicotinate D-ribonucleotide + Diphosphate in the cytosol. NAPRTase (EC 2.4.2.11), encoded by pncB.

Biomass and maintenance functions
- ATP + H2O → ADP + H+ + Phosphate in the cytosol. Nucleoside-triphosphatase (ATP) (EC 3.6.4.9), encoded by WP_025000033.1 or WP_025000058.1 or WP_025000292.1 or WP_025001117.1.
- ATP + H2O → ADP + H+ + Phosphate in the cytosol. ATP maintenance requirement (EC 3.6.1.15, 3.6.1.3, 3.6.1.5), spontaneous (no gene).

Nitrate Reduction Pathway
- 5 H+ + Nitrite + 2 Ferredoxin (reduced form 4:2) → H2O + 2 Ferredoxin (oxidized form 4:2) + Hydroxylamine in the cytosol. Nitrite Reductase (hydroxylamine forming), no gene assigned.

Photorespiration/Glyoxylate Degredation
- H+ + Oxalate → CO2 + Formate in the cytosol. Oxalate decarboxylase (EC 4.1.1.2), encoded by WP_025001165.1.

Aromatic Acid Breakdown
- Phenylacetic acid [extracellular space] ⇌ Phenylacetic acid [periplasm]. Phenylacetic acid transport via outer membrane porin, encoded by WP_025001225.1.

Starch metabolism
- 399 H2O + Pullulan (n=1200 repeat units, alpha-1,4 and alph-1,6 bounds) → 400 Maltotriose in the extracellular space. Pullulane hydrolysis by alpha-1,6 pullulanase and ?, encoded by WP_025001028.1.

Pentose and glucuronate interconversions
- H+ [extracellular space] + Ribitol [extracellular space] → H+ [cytosol] + Ribitol [cytosol]. Ribitol transport in via proton symporter, no gene assigned.
- Nicotinamide adenine dinucleotide + Ribitol ⇌ H+ + Nicotinamide adenine dinucleotide - reduced + D-Ribulose in the cytosol. Ribitol dehydrogenase (EC 1.1.1.56), encoded by WP_025001338.1.

Cofactor Metabolism
- Isochorismate + Succinic semialdehyde → 2-Succinyl-6-hydroxy-2,4-cyclohexadiene-1-carboxylate + Pyruvate in the cytosol. SHCHCS, no gene assigned.

Glycogen and sucrose metabolism
- D-Fructose 6-phosphate + UDPglucose → H+ + Sucrose 6-phosphate + UDP in the cytosol. Sucrose phosphate synthase (EC 2.4.1.14), encoded by WP_025000605.1.
- H2O + Sucrose 6-phosphate → Phosphate + Sucrose in the cytosol. Sucrose-phosphate phosphatase (EC 3.1.3.24), no gene assigned.

Alanine, aspartate and glutamate metabolism
- Pyruvate + L-Serine ⇌ L-Alanine + Hydroxypyruvate in the cytosol. Serine-pyruvate aminotransferase (EC 2.6.1.51), no gene assigned.

FUM transport
- Succinate [cytosol] + Fumarate [extracellular space] ⇌ Fumarate [cytosol] + Succinate [extracellular space]. Succinate:fumarate antiporter, encoded by HXN26_RS10550.

Sulfur metabolism
- 2 Reduced glutathione + Thiosulfate ⇌ Oxidized glutathione + Hydrogen sulfide + Sulfite in the cytosol. Thiosulfate Reductase (EC 2.8.1.3), no gene assigned.
- 8 H+ + Sulfite + 3 Ferredoxin (reduced form 4:2) → 3 H2O + Hydrogen sulfide + 3 Ferredoxin (oxidized form 4:2) in the cytosol. Sulfite reductase (ferredoxin dependent), no gene assigned.

Lipopolysaccharide biosynthesis
- DTDP-L-rhamnose + Nicotinamide adenine dinucleotide phosphate ⇌ DTDP-4-dehydro-6-deoxy-L-mannose + H+ + Nicotinamide adenine dinucleotide phosphate - reduced in the cytosol. DTDP-4-dehydrorhamnose reductase (EC 1.1.1.133), encoded by rfbD.

Cofactor and Prosthetic Group Metabolism
- Hydrogen peroxide + Reduced thioredoxin → 2 H2O + Oxidized thioredoxin in the cytosol. Hydrogen peroxide reductase (thioredoxin) (EC 1.11.1.16), encoded by (WP_024999800.1 and bcp) or (trxA and bcp).

Thiamine metabolism
- H2O + Thiamin → 4-Amino-5-hydroxymethyl-2-methylpyrimidine + 4-Methyl-5-(2-hydroxyethyl)-thiazole + H+ in the cytosol. Thiaminase (EC 3.5.99.2), no gene assigned.

Tryptophan metabolism
- 2-Oxoglutarate + L-Tryptophan ⇌ L-Glutamate + Indolepyruvate in the cytosol. Tryptophan transaminase (EC 2.6.1.27), no gene assigned.

Aromatic Compounds Degradation, Toluene Pathway
- H+ + Nicotinamide adenine dinucleotide - reduced + O2 + Toluene → H2O + Nicotinamide adenine dinucleotide + Benzyl alcohol in the cytosol. Toluene monooxygenase  pWW0 (EC 1.14.13, 1.14.13.), no gene assigned.